Butanoate metabolism in an organism or community that the file does not name
Subsystem of SRR9205544.asm1 (Gibbons-Lab/2021_microbiome_course_data), a genome-scale metabolic model of an organism or community that the file does not name. It holds 17 reactions and 15 genes.
The model file names no subsystems; reactions are grouped by the subsystem or pathway that their identifiers have in BiGG, VMH, KEGG or MetaCyc, so a group may be only a fragment of its pathway.

1. AAAN
   Acetaldehyde + Acetyl-CoA + H+ + NADH ⇌ S-acetoin + CoA + NAD+  (cytosol)
   Genes: k141_15_41 and k141_15_44

2. Alcohol dehydrogenase (butanol) NADP depnedent (ALCD4y), EC 1.1.1.-, 1.1.1.1, 1.1.1.188, 1.1.1.2, 1.1.1.21
   Butanol + NADP+ → Butanal + H+ + NADPH  (cytosol)
   Genes: k141_88_93

3. Butanol synthase (BTS), EC 1.1.1.-
   Butanal + H+ + NADH ⇌ 1-Butanol + NAD+  (cytosol)
   Genes: k141_104_5 or k141_25_82 or k141_88_21 or k141_88_93

4. Butanol synthase (NADPH) (BTS_nadph), EC 1.1.1.-, 1.1.1.1, 1.1.1.188, 1.1.1.2, 1.1.1.21
   Butanal + H+ + NADPH → 1-Butanol + NADP+  (cytosol)
   Genes: k141_88_93

5. 3-HYDROXYBUTYRATE-DEHYDROGENASE-RXN (BDH), EC 1.1.1.30
   (R)-3-Hydroxybutanoate + NAD+ ⇌ Acetoacetate + H+ + NADH  (cytosol)
   Genes: k141_92_317

6. R R  butanediol dehydrogenase (BTDD_RR), EC 1.1.1.4
   R R 2 3 Butanediol + NAD+ ⇌ R Acetoin + H+ + NADH  (cytosol)
   Genes: k141_100_61 or k141_92_317

7. Acetoin dehydrogenase (ACTD), EC 1.1.1.303
   R Acetoin + NAD+ → Diacetyl + H+ + NADH  (cytosol)
   Genes: k141_92_317

8. ACTD_1
   Diacetyl + NADH + H+ → R Acetoin + NAD+  (cytosol)
   Genes: k141_62_13

9. Acetoin dehydrogenase (ACTDa)
   R Acetoin + NADP+ → Diacetyl + H+ + NADPH  (cytosol)
   Genes: k141_92_317

10. SAOR
   Diacetyl + NADH + H+ → S-acetoin + NAD+  (cytosol)
   Genes: k141_62_13

11. Butyrate kinase (BUTKr), EC 2.7.2.7
   ATP + Butyrate (n-C4:0) ⇌ ADP + Butanoyl phosphate  (cytosol)
   Genes: k141_31_3

12. Phosphate butyryltransferase (PBUTT), EC 2.3.1.19
   Butanoyl-CoA + Phosphate ⇌ Butanoyl phosphate + CoA  (cytosol)
   Genes: k141_31_4 or k141_51_298

13. 3-Hydroxybutanoyl-CoA:NADP+ oxidoreductase (HBCO_nadp), EC 1.1.1.157, 1.1.1.35
   Acetoacetyl-CoA + H+ + NADPH ⇌ (S)-3-Hydroxybutanoyl-CoA + NADP+  (cytosol)

14. HCO3 equilibration reaction (HCO3E), EC 4.2.1.1
   CO2 + H2O ⇌ H+ + Bicarbonate  (cytosol)
   Genes: k141_104_45 or k141_83_55 (can also be spontaneous)

15. T2ECR
   Crotonoyl-CoA + H+ + NADPH → Butanoyl-CoA + NADP+  (cytosol)
   Genes: k141_7_29

16. BNOCA
   Butanoyl-CoA + H+ + NADPH → Butanal + CoA + NADP+  (cytosol)
   Genes: k141_88_93

17. Butyryl-coA reductase (NADH) (BTCOARx), EC 1.2.1.10, 1.2.1.57, 1.2.1.87
   Butanoyl-CoA + H+ + NADH → Butanal + CoA + NAD+  (cytosol)
   Genes: k141_88_93